Path2Models BMID000000140754: Aminobenzoate degradation
Organism: Leuconostoc citreum (strain KM20)
2 reactions and 2 genes.
The model assigns no subsystems; reactions are grouped by the KEGG pathway of their KEGG reaction, so a group may be only a fragment of its pathway. Arrows are two-way because the pipeline did not curate directions.

1. 4-Nitrophenyl phosphate phosphohydrolase, EC 3.1.3.1, 3.1.3.2, 3.1.3.41
   H2O + 4-nitrophenyl phosphate <-> H(+) + 4-nitrophenolate + phosphate  (intracellular)
   Genes: LCK_01692

2. Benzoyl phosphate phosphohydrolase, EC 3.6.1.7
   H2O + Benzoyl phosphate <-> 2 H(+) + benzoate + phosphate  (intracellular)
   Genes: LCK_00403

Genes: LCK_01692, LCK_00403